Galactose metabolism in Lactiplantibacillus plantarum
Subsystem of Lactobacillus plantarum strain SRCM101060 (Tjmoutinho/Lactobacillus), a genome-scale metabolic model of Lactiplantibacillus plantarum. It holds 15 reactions and 18 genes.
The model file names no subsystems; reactions are grouped by the subsystem or pathway that their identifiers have in BiGG, VMH, KEGG or MetaCyc, so a group may be only a fragment of its pathway.

1. UDPglucose 4-epimerase, EC 5.1.3.2
   UDP-glucose <-> UDP-galactose  (cytosol)
   Genes: 1590_._268_._peg_._1088 or 1590_._268_._peg_._1580 or 1590_._268_._peg_._741

2. UDP-D-galactopyranose furanomutase, EC 5.4.99.9
   UDP-galactose <-> UDP-D-galacto-1,4-furanose  (cytosol)
   Genes: 1590_._268_._peg_._972

3. UTP:alpha-D-galactose-1-phosphate uridylyltransferase, EC 2.7.7.10
   UTP + D-Galactose 1-phosphate <-> PPi + UDP-galactose  (cytosol)
   Genes: 1590_._268_._peg_._2341 or 1590_._268_._peg_._742

4. Galactitol-1-phosphate:NAD oxidoreductase, EC 1.1.1.-, 1.1.1.251
   NAD + Galactitol 1-phosphate <-> NADH + H+ + D-Tagatose 6-phosphate  (cytosol)
   Genes: 1590_._268_._peg_._678 or 1590_._268_._peg_._678

5. UTP:D-Tagatose 6-phosphate 1-phosphotransferase, EC 2.7.1.11
   UTP + D-Tagatose 6-phosphate <-> UDP + H+ + D-Tagatose 1,6-biphosphate  (cytosol)
   Genes: 1590_._268_._peg_._2614 or 1590_._268_._peg_._3110

6. CTP:D-Tagatose 6-phosphate 1-phosphotransferase, EC 2.7.1.11
   CTP + D-Tagatose 6-phosphate <-> H+ + CDP + D-Tagatose 1,6-biphosphate  (cytosol)
   Genes: 1590_._268_._peg_._2614 or 1590_._268_._peg_._3110

7. ATP:D-tagatose-6-phosphate 1-phosphotransferase, EC 2.7.1.11, 2.7.1.144, 2.7.1.56
   ATP + D-Tagatose 6-phosphate <-> ADP + H+ + D-Tagatose 1,6-biphosphate  (cytosol)
   Genes: 1590_._268_._peg_._1571 or 1590_._268_._peg_._262 or (1590_._268_._peg_._2614 or 1590_._268_._peg_._3110) or 1590_._268_._peg_._740

8. ITP:D-Tagatose 6-phosphate 1-phosphotransferase, EC 2.7.1.11
   ITP + D-Tagatose 6-phosphate <-> H+ + IDP + D-Tagatose 1,6-biphosphate  (cytosol)
   Genes: 1590_._268_._peg_._2614 or 1590_._268_._peg_._3110

9. a-galactosidase (stachyose), EC 3.2.1.22
   H2O + Stachyose -> Galactose + Melitose  (cytosol)
   Genes: 1590_._268_._peg_._1124 or 1590_._268_._peg_._737

10. melibiose galactohydrolase, EC 3.2.1.22
   H2O + Melibiose <-> D-Glucose + Galactose  (cytosol)
   Genes: 1590_._268_._peg_._1124 or 1590_._268_._peg_._737

11. ATP:D-galactose 1-phosphotransferase, EC 2.7.1.6
   ATP + Galactose <-> ADP + H+ + D-Galactose 1-phosphate  (cytosol)
   Genes: 1590_._268_._peg_._740

12. Raffinose galactohydrolase, EC 3.2.1.22
   H2O + Melitose -> Sucrose + Galactose  (cytosol)
   Genes: 1590_._268_._peg_._1124 or 1590_._268_._peg_._737

13. sucrose glucohydrolase, EC 3.2.1.10, 3.2.1.20, 3.2.1.48
   H2O + Sucrose -> D-Glucose + D-Fructose  (cytosol)
   Genes: 1590_._268_._peg_._1129 or 1590_._268_._peg_._1132 or 1590_._268_._peg_._1440

14. 2-dehydro-3-deoxy-D-galactonate-6-phosphate D-glyceraldehyde-3-phosphate-lyase (pyruvate-forming), EC 4.1.2.21, 4.1.2.55
   2-Dehydro-3-deoxy-D-galactonate 6-phosphate <-> Pyruvate + Glyceraldehyde3-phosphate  (cytosol)
   Genes: 1590_._268_._peg_._333

15. rxn03838, EC 3.2.1.22
   H2O + Manninotriose -> Galactose + Melibiose  (cytosol)
   Genes: 1590_._268_._peg_._1124 or 1590_._268_._peg_._737